Alanine and aspartate metabolism in Streptococcus agalactiae BSU108
Subsystem of AGORA2 Streptococcus agalactiae BSU108, a genome-scale metabolic model of Streptococcus agalactiae BSU108, version 2.01. It holds 8 reactions and 8 genes.

reaction | equation | compartment | EC | gene rule | PMID
Alanine Racemase | L-alanine <-> D-alanine | cytosol | 5.1.1.1 | 1154833.3.894.peg | -
D-alanine--D-alanine ligase (EC 6.3.2.4) | 2 D-alanine + ATP -> ADP + D-Alanyl-D-alanine + H+ + phosphate | cytosol | 6.3.2.4 | - | -
N-Acetyl-L-Aspartate Amidohydrolase | N-acetyl-L-aspartate(2-) + H2O -> Acetate + L-aspartate | cytosol | 3.5.1.15 | SAG0109_RS116850 | -
argininosuccinate synthase, reversible | L-aspartate + ATP + L-citrulline <-> AMP + N(omega)-(L-Arginino)succinate + H+ + Diphosphate | cytosol | 6.3.4.5 | 1154833.3.2058_23.peg | -
Argininosuccinate Lyase | N(omega)-(L-Arginino)succinate <-> L-arginine + Fumarate | cytosol | 4.3.2.1 | 1154833.3.2057_26.peg or 1154833.3.534_25.peg | -
asparagine synthetase | L-aspartate + ATP + Ammonium -> AMP + L-asparagine + H+ + Diphosphate | cytosol | 6.3.1.1 | 1154833.3.326.peg | -
L-Asparagine Amidohydrolase / Cyanoamino Acid Metabolism / Nitrogen Metabolism Ec:3.5.1.1 Ec:3.5.1.38 | L-asparagine + H2O -> L-aspartate + Ammonium | cytosol | 3.5.1.38 | 1154833.3.899_15.peg | -
Aspartate Transaminase | 2-Oxoglutarate + L-aspartate <-> L-glutamate + Oxaloacetate | cytosol | 2.6.1.1 | 1154833.3.1959.peg | -

Genes: 1154833.3.894.peg, 1154833.3.2057_26.peg, 1154833.3.534_25.peg, 1154833.3.2058_23.peg, 1154833.3.326.peg, 1154833.3.1959.peg, SAG0109_RS116850, 1154833.3.899_15.peg